# 1-Acyl-sn-glycero-3-phosphoglycerol (N-C12:0) metabolism (SMP0677218)

Organism: Escherichia coli (strain B / BL21-DE3)
Category: Metabolite Pathway / Metabolic
Propagated by homology from SMP0653493

## Summary
The metabolism of 1-Acyl-sn-glycero-3-phosphoethanolamine compounds represents a tightly coordinated sequence of biosynthetic and degradative processes that connect lipid metabolism with central carbon pathways such as glycolysis. The pathway typically begins with the formation of glycerol 3-phosphate, generated through the NADPH-dependent reduction of dihydroxyacetone phosphate (DHAP) by glycerol-3-phosphate dehydrogenase, linking the lipid pathway to glycolytic intermediates. This glycerol 3-phosphate then serves as a foundational scaffold for phospholipid biosynthesis. In the first acylation step, glycerol-3-phosphate acyltransferase transfers an acyl group from a corresponding acyl-CoA (such as lauroyl-, myristoyl-, or palmitoyl-CoA) to the sn-1 position, producing a lysophosphatidic acid (LysoPA) species. A second acyl chain, typically unsaturated, is added at the sn-2 position by 1-acylglycerol-3-phosphate O-acyltransferase, forming a fully acylated phosphatidic acid (PA). This PA is then activated by CDP-diglyceride synthetase using cytidine triphosphate (CTP) to yield CDP-diacylglycerol (CDP-DG), a key intermediate in the biosynthesis of phospholipids. Through the action of phosphatidylserine synthase, L-serine is incorporated to form phosphatidylserine (PS), which is subsequently decarboxylated by phosphatidylserine decarboxylase to produce phosphatidylethanolamine (PE). This PE can then undergo N-acylation of its ethanolamine headgroup, catalyzed by phospholipase A1, which transfers an additional acyl group (often saturated) from an acyl-CoA to form 1-Acyl-sn-glycero-3-phosphoethanolamine (N-acyl-PE). At this point, the N-acyl-PE molecule may function as a membrane-associated signaling or structural lipid. However, it can also be routed back into central metabolism. Glycerophosphoryl diester phosphodiesterase hydrolyzes the compound to yield 1-acyl-sn-glycerol 3-phosphate, ethanolamine, and a proton. The liberated ethanolamine is further catabolized by ethanolamine ammonia-lyase, which converts it into acetaldehyde and ammonia. Acetaldehyde is then oxidized by acetaldehyde dehydrogenase in the presence of NAD⁺ and Coenzyme A to form acetyl-CoA, a core metabolic intermediate that feeds directly into the TCA cycle or glycolysis via the acetyl-CoA.